AGORA2 Streptococcus agalactiae GB00264: Transport, extracellular (part 3 of 3)
Organism: Streptococcus agalactiae GB00264
459 reactions and 130 genes.

- Ammonium [extracellular space] <=> Ammonium [cytosol]. Transport of Ammonium ion (EC 3.2.1.18), no gene assigned.
- H+ [extracellular space] + Nisoldipine (M5) Glucuronide [extracellular space] => H+ [cytosol] + Nisoldipine (M5) Glucuronide [cytosol]. Glucuronate transport in via proton symport Nisoldipine (M5) Glucuronide, no gene assigned.
- Nisoldipine (M5) [cytosol] => Nisoldipine (M5) [extracellular space]. beta-glucuronidase reaction product export Nisoldipine (M5), no gene assigned.
- H+ [extracellular space] + Norverapamil Glucuronide [extracellular space] => H+ [cytosol] + Norverapamil Glucuronide [cytosol]. Glucuronate transport in via proton symport Norverapamil Glucuronide, no gene assigned.
- Norverapamil [cytosol] => Norverapamil [extracellular space]. beta-glucuronidase reaction product export Norverapamil, no gene assigned.
- N-Hydroxylated Phenacetin Glucuronide [extracellular space] + H+ [extracellular space] => N-Hydroxylated Phenacetin Glucuronide [cytosol] + H+ [cytosol]. Glucuronate transport in via proton symport N-Hydroxylated Phenacetin Glucuronide, no gene assigned.
- N-Hydroxylated Phenacetin [cytosol] => N-Hydroxylated Phenacetin [extracellular space]. beta-glucuronidase reaction product export N-Hydroxylated Phenacetin, no gene assigned.
- O2 [extracellular space] => O2 [cytosol]. O2 transport in via diffusion, no gene assigned.
- H+ [extracellular space] + O-Desmethylepigalantamine Glucuronide [extracellular space] => H+ [cytosol] + O-Desmethylepigalantamine Glucuronide [cytosol]. Glucuronate transport in via proton symport O-Desmethylepigalantamine Glucuronide, no gene assigned.
- O-Desmethylepigalantamine [cytosol] => O-Desmethylepigalantamine [extracellular space]. beta-glucuronidase reaction product export O-Desmethylepigalantamine, no gene assigned.
- H+ [extracellular space] + O-Desmethylgalantamine Glucuronide [extracellular space] => H+ [cytosol] + O-Desmethylgalantamine Glucuronide [cytosol]. Glucuronate transport in via proton symport O-Desmethylgalantamine Glucuronide, no gene assigned.
- O-Desmethylgalantamine [cytosol] => O-Desmethylgalantamine [extracellular space]. beta-glucuronidase reaction product export O-Desmethylgalantamine, no gene assigned.
- H+ [extracellular space] + Etravarine Monohydroxylated Glucuronide (M7) [extracellular space] => H+ [cytosol] + Etravarine Monohydroxylated Glucuronide (M7) [cytosol]. Glucuronate transport in via proton symport Etravarine Monohydroxylated Glucuronide (M7), no gene assigned.
- Etravarine Monohydroxylated (M1, M2, M3) [cytosol] => Etravarine Monohydroxylated (M1, M2, M3) [extracellular space]. beta-glucuronidase reaction product export Etravarine Monohydroxylated (M1  M2  M3), no gene assigned.
- H+ [extracellular space] + Phenobarbital O-Glucuronide [extracellular space] => H+ [cytosol] + Phenobarbital O-Glucuronide [cytosol]. Glucuronate transport in via proton symport Phenobarbital O-Glucuronide, no gene assigned.
- P-Hydroxyphenobarbital [cytosol] => P-Hydroxyphenobarbital [extracellular space]. beta-glucuronidase reaction product export P-Hydroxyphenobarbital, no gene assigned.
- H+ [extracellular space] + L-phenylalanine [extracellular space] <=> H+ [cytosol] + L-phenylalanine [cytosol]. L-phenylalanine reversible transport via proton symport, no gene assigned.
- H+ [extracellular space] + 3-(3-Hydroxyphenyl)Propionate Glucuronide [extracellular space] => H+ [cytosol] + 3-(3-Hydroxyphenyl)Propionate Glucuronide [cytosol]. Glucuronate transport in via proton symport 3-(3-Hydroxyphenyl)Propionate Glucuronide, no gene assigned.
- p-hydroxyphenylpropionic acid [cytosol] => p-hydroxyphenylpropionic acid [extracellular space]. beta-glucuronidase reaction product export 3-(3-hydroxyphenyl)propionate, no gene assigned.
- H+ [extracellular space] + Phenacetin Glucuronide [extracellular space] => H+ [cytosol] + Phenacetin Glucuronide [cytosol]. Glucuronate transport in via proton symport Phenacetin Glucuronide, no gene assigned.
- ATP [cytosol] + H2O [cytosol] + phosphate [extracellular space] => ADP [cytosol] + H+ [cytosol] + 2 phosphate [cytosol]. phosphate transport via ABC system (EC 3.6.3.27), encoded by (SAG0322_RS116075 or SAG0322_RS118060) and (SAG0322_RS116070 or SAG0322_RS118065) and (SAG0322_RS116065 or SAG0322_RS118070) and (SAG0322_RS116055 or SAG0322_RS116060 or SAG0322_RS118075).
- ATP [cytosol] + H2O [cytosol] + (R)-Pantothenate [extracellular space] => ADP [cytosol] + H+ [cytosol] + phosphate [cytosol] + (R)-Pantothenate [cytosol]. Pantothenate transport via ECF transporter, no gene assigned.
- H+ [extracellular space] + Probenecid Acyl Beta-D-Glucuronide [extracellular space] => H+ [cytosol] + Probenecid Acyl Beta-D-Glucuronide [cytosol]. Glucuronate transport in via proton symport Probenecid Acyl Beta-D-Glucuronide, no gene assigned.
- Probenecid [cytosol] => Probenecid [extracellular space]. beta-glucuronidase reaction product export Probenecid, no gene assigned.
- H+ [extracellular space] + Prontosil Glucuronide [extracellular space] => H+ [cytosol] + Prontosil Glucuronide [cytosol]. Glucuronate transport in via proton symport Prontosil Glucuronide, no gene assigned.
- Prontosil [cytosol] => Prontosil [extracellular space]. beta-glucuronidase reaction product export Prontosil, no gene assigned.
- H+ [extracellular space] + Propranolol Glucuronide [extracellular space] => H+ [cytosol] + Propranolol Glucuronide [cytosol]. Glucuronate transport in via proton symport Propranolol Glucuronide, no gene assigned.
- Propranolol [cytosol] => Propranolol [extracellular space]. beta-glucuronidase reaction product export Propranolol, no gene assigned.
- ATP [cytosol] + H2O [cytosol] + L-proline [extracellular space] => ADP [cytosol] + H+ [cytosol] + phosphate [cytosol] + L-proline [cytosol]. L-proline transport via ABC system, encoded by SAG0322_RS119755 or SAG0322_RS0110610.
- H+ [extracellular space] + Paroxetine Mii Glucuronide [extracellular space] => H+ [cytosol] + Paroxetine Mii Glucuronide [cytosol]. Glucuronate transport in via proton symport Paroxetine Mii Glucuronide, no gene assigned.
- Paroxetine Mii [cytosol] => Paroxetine Mii [extracellular space]. beta-glucuronidase reaction product export Paroxetine Mii, no gene assigned.
- H+ [extracellular space] + Paroxetine Mi Glucuronide [extracellular space] => H+ [cytosol] + Paroxetine Mi Glucuronide [cytosol]. Glucuronate transport in via proton symport Paroxetine Mi Glucuronide, no gene assigned.
- Paroxetine Mi [cytosol] => Paroxetine Mi [extracellular space]. beta-glucuronidase reaction product export Paroxetine Mi, no gene assigned.
- ATP [cytosol] + H2O [cytosol] + Putrescine [extracellular space] => ADP [cytosol] + H+ [cytosol] + phosphate [cytosol] + Putrescine [cytosol]. Putrescine-ABC transport (EC 3.6.3.31), encoded by unknown gene and SAG0322_RS116580 and unknown genes and SAG0322_RS116590 and SAG0322_RS116595 and SAG0322_RS116585.
- H+ [extracellular space] + pitavastatin-glucuronide [extracellular space] => H+ [cytosol] + pitavastatin-glucuronide [cytosol]. Glucuronate transport in via proton symport pitavastatin-glucuronide, no gene assigned.
- pitavastatin [cytosol] => pitavastatin [extracellular space]. beta-glucuronidase reaction product export pitavastatin, no gene assigned.
- H+ [extracellular space] + pravastatin glucuronide [extracellular space] => H+ [cytosol] + pravastatin glucuronide [cytosol]. Glucuronate transport in via proton symport pravastatin glucuronide, no gene assigned.
- pravastatin [cytosol] => pravastatin [extracellular space]. beta-glucuronidase reaction product export pravastatin, no gene assigned.
- ATP [cytosol] + H2O [cytosol] + Ubiquinone-8 [extracellular space] => ADP [cytosol] + H+ [cytosol] + phosphate [cytosol] + Ubiquinone-8 [cytosol]. Ubiquinone-8 uptake via ABC transporter, no gene assigned.
- H+ [extracellular space] + Lactam N-Glucuronide Of R406 [extracellular space] => H+ [cytosol] + Lactam N-Glucuronide Of R406 [cytosol]. Glucuronate transport in via proton symport Lactam N-Glucuronide Of R406, no gene assigned.
- R406 [cytosol] => R406 [extracellular space]. beta-glucuronidase reaction product export R406, no gene assigned.
- H+ [extracellular space] + Glucuronide R529 [extracellular space] => H+ [cytosol] + Glucuronide R529 [cytosol]. Glucuronate transport in via proton symport Glucuronide R529, no gene assigned.
- R529 [cytosol] => R529 [extracellular space]. beta-glucuronidase reaction product export R529, no gene assigned.
- Regorafenib [cytosol] => Regorafenib [extracellular space]. beta-glucuronidase reaction product export regorafenib, no gene assigned.
- H+ [extracellular space] + Repaglinide Acyl-Beta-D-Glucuronide [extracellular space] => H+ [cytosol] + Repaglinide Acyl-Beta-D-Glucuronide [cytosol]. Glucuronate transport in via proton symport Repaglinide Acyl-Beta-D-Glucuronide, no gene assigned.
- Repaglinide [cytosol] => Repaglinide [extracellular space]. beta-glucuronidase reaction product export Repaglinide, no gene assigned.
- H+ [extracellular space] + Riboflavin [extracellular space] <=> H+ [cytosol] + Riboflavin [cytosol]. riboflavin transport in via proton symport reversible, encoded by SAG0322_RS112415.
- H+ [extracellular space] + SKF 104557 Carbamyl Glucuronide [extracellular space] => H+ [cytosol] + SKF 104557 Carbamyl Glucuronide [cytosol]. Glucuronate transport in via proton symport SKF 104557 Carbamyl Glucuronide, no gene assigned.
- SKF 104557 (N-Despropyl Ropinirole) [cytosol] => SKF 104557 (N-Despropyl Ropinirole) [extracellular space]. beta-glucuronidase reaction product export SKF 104557  (N-Despropyl Ropinirole), no gene assigned.
- H+ [extracellular space] + SKF 96990 Glucuronide [extracellular space] => H+ [cytosol] + SKF 96990 Glucuronide [cytosol]. Glucuronate transport in via proton symport SKF 96990 Glucuronide, no gene assigned.
- SKF 96990 [cytosol] => SKF 96990 [extracellular space]. beta-glucuronidase reaction product export SKF 96990, no gene assigned.
- H+ [extracellular space] + SKF 89124 Glucuronide [extracellular space] => H+ [cytosol] + SKF 89124 Glucuronide [cytosol]. Glucuronate transport in via proton symport SKF 89124 Glucuronide, no gene assigned.
- Hydroxy Ropinirole [cytosol] => Hydroxy Ropinirole [extracellular space]. beta-glucuronidase reaction product export Hydroxy Ropinirole, no gene assigned.
- H+ [extracellular space] + rosuvastatin-glucuronide [extracellular space] => H+ [cytosol] + rosuvastatin-glucuronide [cytosol]. Glucuronate transport in via proton symport rosuvastatin-glucuronide, no gene assigned.
- rosuvastatin [cytosol] => rosuvastatin [extracellular space]. beta-glucuronidase reaction product export rosuvastatin, no gene assigned.
- R-6-Hydroxywarfarin Glucuronate [extracellular space] + H+ [extracellular space] => R-6-Hydroxywarfarin Glucuronate [cytosol] + H+ [cytosol]. Glucuronate transport in via proton symport R-6-Hydroxywarfarin Glucuronate, no gene assigned.
- R-6-Hydroxywarfarin [cytosol] => R-6-Hydroxywarfarin [extracellular space]. beta-glucuronidase reaction product export R-6-Hydroxywarfarin, no gene assigned.
- R-7-Hydroxy Warfarin Glucuronate [extracellular space] + H+ [extracellular space] => R-7-Hydroxy Warfarin Glucuronate [cytosol] + H+ [cytosol]. Glucuronate transport in via proton symport R-7-Hydroxy Warfarin Glucuronate, no gene assigned.
- R-7-Hydroxywarfarin [cytosol] => R-7-Hydroxywarfarin [extracellular space]. beta-glucuronidase reaction product export R-7-Hydroxywarfarin, no gene assigned.
- R-8-Hydroxywarfarin Glucuronate [extracellular space] + H+ [extracellular space] => R-8-Hydroxywarfarin Glucuronate [cytosol] + H+ [cytosol]. Glucuronate transport in via proton symport R-8-Hydroxywarfarin Glucuronate, no gene assigned.
- R-8-Hydroxywarfarin [cytosol] => R-8-Hydroxywarfarin [extracellular space]. beta-glucuronidase reaction product export R-8-Hydroxywarfarin, no gene assigned.
- Phosphoenolpyruvate [cytosol] + Salicin [extracellular space] => Pyruvate [cytosol] + Salicin 6-phosphate [cytosol]. salicin transport via PEP:Pyr PTS, encoded by (SAG0322_RS118745 or SAG0322_RS115205) and unknown gene and (SAG0322_RS115205 or SAG0322_RS118745) and (SAG0322_RS115205 or SAG0322_RS118745) and SAG0322_RS115055.
- Phosphoenolpyruvate [cytosol] + D-glucitol [extracellular space] => Pyruvate [cytosol] + D-Sorbitol 6-phosphate [cytosol]. D sorbitol transport via PEPPyr PTS, encoded by unknown genes and SAG0322_RS115055.
- Sb-611855 (Intermediate Of M3) [cytosol] => Sb-611855 (Intermediate Of M3) [extracellular space]. beta-glucuronidase reaction product export Sb-611855 (Intermediate Of M3), no gene assigned.
- Sb_Y (Intermediate Of M4) [cytosol] => Sb_Y (Intermediate Of M4) [extracellular space]. beta-glucuronidase reaction product export Sb_Y (Intermediate Of M4), no gene assigned.
- H+ [extracellular space] + SCH 488128 [extracellular space] => H+ [cytosol] + SCH 488128 [cytosol]. Glucuronate transport in via proton symport SCH 488128, no gene assigned.
- H+ [extracellular space] + SCH 57871 Glucuronide [extracellular space] => H+ [cytosol] + SCH 57871 Glucuronide [cytosol]. Glucuronate transport in via proton symport SCH 57871 Glucuronide, no gene assigned.
- SCH 57871 [cytosol] => SCH 57871 [extracellular space]. beta-glucuronidase reaction product export SCH 57871, no gene assigned.
- H+ [extracellular space] + L-serine [extracellular space] <=> H+ [cytosol] + L-serine [cytosol]. L-serine reversible transport via proton symport, no gene assigned.
- H+ [extracellular space] + Nw 1689 Acyl Glucuronide [extracellular space] => H+ [cytosol] + Nw 1689 Acyl Glucuronide [cytosol]. Glucuronate transport in via proton symport Nw 1689 Acyl Glucuronide, no gene assigned.
- Nw 1689 (N-Dealkylated Safinamide) [cytosol] => Nw 1689 (N-Dealkylated Safinamide) [extracellular space]. beta-glucuronidase reaction product export Nw 1689 (N-Dealkylated Safinamide), no gene assigned.
- H+ [extracellular space] + Sulfathiazole Glucuronide [extracellular space] => H+ [cytosol] + Sulfathiazole Glucuronide [cytosol]. Glucuronate transport in via proton symport Sulfathiazole Glucuronide, no gene assigned.
- Sulfathiazole [cytosol] => Sulfathiazole [extracellular space]. beta-glucuronidase reaction product export Sulfathiazole, no gene assigned.
- H+ [extracellular space] + simvastatin-acyl-glucuronide [extracellular space] => H+ [cytosol] + simvastatin-acyl-glucuronide [cytosol]. Glucuronate transport in via proton symport simvastatin-acyl-glucuronide, no gene assigned.
- H+ [extracellular space] + 2-Sulfamoylacetylphenol Glucuronide [extracellular space] => H+ [cytosol] + 2-Sulfamoylacetylphenol Glucuronide [cytosol]. Glucuronate transport in via proton symport 2-Sulfamoylacetylphenol Glucuronide, no gene assigned.
- 2-Sulfamoylacetylphenol [cytosol] => 2-Sulfamoylacetylphenol [extracellular space]. beta-glucuronidase reaction product export 2-Sulfamoylacetylphenol, no gene assigned.
- simvastatin dihydroxy acid form [cytosol] => simvastatin dihydroxy acid form [extracellular space]. beta-glucuronidase reaction product export simvastatin dihydroxy acid form, no gene assigned.
- H+ [extracellular space] + SN38 glucuronide [extracellular space] => H+ [cytosol] + SN38 glucuronide [cytosol]. Glucuronate transport in via proton symport SN38 glucuronide, no gene assigned.
- SN-38 [cytosol] => SN-38 [extracellular space]. beta-glucuronidase reaction product export SN-38 (active metabolite of irinotecan), no gene assigned.
- H+ [extracellular space] + sulfate [extracellular space] <=> H+ [cytosol] + sulfate [cytosol]. sulfate transport in via proton symport, no gene assigned.
- ATP [cytosol] + H2O [cytosol] + Spermidine [extracellular space] => ADP [cytosol] + H+ [cytosol] + phosphate [cytosol] + Spermidine [cytosol]. spermidine transport via ABC system (EC 3.6.3.31), encoded by unknown gene and SAG0322_RS116585 and SAG0322_RS116595 and SAG0322_RS116590 and unknown gene and SAG0322_RS116580 and unknown gene.
- H+ [extracellular space] + Sulfinpyrazone Glucuronide [extracellular space] => H+ [cytosol] + Sulfinpyrazone Glucuronide [cytosol]. Glucuronate transport in via proton symport Sulfinpyrazone Glucuronide, no gene assigned.
- H+ [extracellular space] + Sulfinpyrazone Sulfone Glucuronide [extracellular space] => H+ [cytosol] + Sulfinpyrazone Sulfone Glucuronide [cytosol]. Glucuronate transport in via proton symport Sulfinpyrazone Sulfone Glucuronide, no gene assigned.
- Sulfinpyrazone Sulfone [cytosol] => Sulfinpyrazone Sulfone [extracellular space]. beta-glucuronidase reaction product export Sulfinpyrazone Sulfone, no gene assigned.
- Sulfinpyrazone [cytosol] => Sulfinpyrazone [extracellular space]. beta-glucuronidase reaction product export Sulfinpyrazone, no gene assigned.
- H+ [extracellular space] + Sitagliptin M3 (Ether Glucuronide Conjugate Of A Hydroxylated Derivative) [extracellular space] => H+ [cytosol] + Sitagliptin M3 (Ether Glucuronide Conjugate Of A Hydroxylated Derivative) [cytosol]. Glucuronate transport in via proton symport Sitagliptin M3 (Ether Glucuronide Conjugate Of A Hydroxylated Derivative), no gene assigned.
- H+ [extracellular space] + Sitagliptin M4 (N-Carbomyl Glucuronide Conjugate) [extracellular space] => H+ [cytosol] + Sitagliptin M4 (N-Carbomyl Glucuronide Conjugate) [cytosol]. Glucuronate transport in via proton symport Sitagliptin M4 (N-Carbomyl Glucuronide Conjugate), no gene assigned.
- Sitagliptin [cytosol] => Sitagliptin [extracellular space]. beta-glucuronidase reaction product export Sitagliptin, no gene assigned.
- Succinate [cytosol] <=> Succinate [extracellular space]. Succinate transport via diffusion, no gene assigned.
- Phosphoenolpyruvate [cytosol] + Sucrose [extracellular space] => Pyruvate [cytosol] + Sucrose 6-phosphate [cytosol]. sucrose transport via PEP:Pyr PTS (EC 2.7.1.69), encoded by SAG0322_RS113965 and unknown gene and SAG0322_RS113965 and SAG0322_RS115055.
- S-4-Hydroxywarfarin Glucuronate [extracellular space] + H+ [extracellular space] => S-4-Hydroxywarfarin Glucuronate [cytosol] + H+ [cytosol]. Glucuronate transport in via proton symport S-4-Hydroxywarfarin Glucuronate, no gene assigned.
- S-4-Hydroxywarfarin [cytosol] => S-4-Hydroxywarfarin [extracellular space]. beta-glucuronidase reaction product export S-4-Hydroxywarfarin, no gene assigned.
- S-6-Hydroxywarfarin Glucuronate [extracellular space] + H+ [extracellular space] => S-6-Hydroxywarfarin Glucuronate [cytosol] + H+ [cytosol]. Glucuronate transport in via proton symport S-6-Hydroxywarfarin Glucuronate, no gene assigned.
- S-6-Hydroxywarfarin [cytosol] => S-6-Hydroxywarfarin [extracellular space]. beta-glucuronidase reaction product export S-6-Hydroxywarfarin, no gene assigned.
- H+ [extracellular space] + N-(2-Methyl-3-Chlorophenyl)-Anthranilic Acid [extracellular space] => H+ [cytosol] + N-(2-Methyl-3-Chlorophenyl)-Anthranilic Acid [cytosol]. Glucuronate transport in via proton symport N-(2-Methyl-3-Chlorophenyl)-Anthranilic Acid, no gene assigned.
- H+ [extracellular space] + Troglitazone Glucuronide [extracellular space] => H+ [cytosol] + Troglitazone Glucuronide [cytosol]. Glucuronate transport in via proton symport Troglitazone Glucuronide, no gene assigned.
- Troglitazone [cytosol] => Troglitazone [extracellular space]. beta-glucuronidase reaction product export Troglitazone, no gene assigned.
- ATP [cytosol] + H2O [cytosol] + Thiamin [extracellular space] => ADP [cytosol] + H+ [cytosol] + phosphate [cytosol] + Thiamin [cytosol]. thiamine transport via ABC system, encoded by 1154913.3.1194.peg.
- H+ [extracellular space] + L-threonine [extracellular space] <=> H+ [cytosol] + L-threonine [cytosol]. L-threonine reversible transport via proton symport, no gene assigned.
- thiomethyl-sulphoxide-conjugate-acetaminophen [cytosol] => thiomethyl-sulphoxide-conjugate-acetaminophen [extracellular space]. beta-glucuronidase reaction product export thiomethyl-sulphoxide-conjugate-acetaminophen, no gene assigned.
- Tolfenamic Acid 1A [cytosol] => Tolfenamic Acid 1A [extracellular space]. beta-glucuronidase reaction product export Tolfenamic Acid 1A, no gene assigned.
- Tolfenamic Acid 1B [cytosol] => Tolfenamic Acid 1B [extracellular space]. beta-glucuronidase reaction product export Tolfenamic Acid 1B, no gene assigned.
- Tolfenamic Acid 1X [cytosol] => Tolfenamic Acid 1X [extracellular space]. beta-glucuronidase reaction product export Tolfenamic Acid 1X, no gene assigned.
- Tolfenamic Acid 2A [cytosol] => Tolfenamic Acid 2A [extracellular space]. beta-glucuronidase reaction product export Tolfenamic Acid 2A, no gene assigned.
- Tolfenamic Acid 2 [cytosol] => Tolfenamic Acid 2 [extracellular space]. beta-glucuronidase reaction product export Tolfenamic Acid 2, no gene assigned.
- Tolfenamic Acid 3 [cytosol] => Tolfenamic Acid 3 [extracellular space]. beta-glucuronidase reaction product export Tolfenamic Acid 3, no gene assigned.
- Tolfenamic Acid 4 [cytosol] => Tolfenamic Acid 4 [extracellular space]. beta-glucuronidase reaction product export Tolfenamic Acid 4, no gene assigned.
- H+ [extracellular space] + N-(2-Hydroxymethyl-3-Chlorophenyl)-Anthranilic Acid [extracellular space] => H+ [cytosol] + N-(2-Hydroxymethyl-3-Chlorophenyl)-Anthranilic Acid [cytosol]. Glucuronate transport in via proton symport N-(2-Hydroxymethyl-3-Chlorophenyl)-Anthranilic Acid, no gene assigned.
- H+ [extracellular space] + N-(2-Hydroxymethyl-3-Chloro-4-Hydroxyphenyl)-Anthranilic Acid [extracellular space] => H+ [cytosol] + N-(2-Hydroxymethyl-3-Chloro-4-Hydroxyphenyl)-Anthranilic Acid [cytosol]. Glucuronate transport in via proton symport N-(2-Hydroxymethyl-3-Chloro-4-Hydroxyphenyl)-Anthranilic Acid, no gene assigned.
- H+ [extracellular space] + N-(2-Formyl-3-Chlorophenyl) Anthranilic Acid [extracellular space] => H+ [cytosol] + N-(2-Formyl-3-Chlorophenyl) Anthranilic Acid [cytosol]. Glucuronate transport in via proton symport N-(2-Formyl-3-Chlorophenyl) Anthranilic Acid, no gene assigned.
- H+ [extracellular space] + Tolfenamic Acid M4A [extracellular space] => H+ [cytosol] + Tolfenamic Acid M4A [cytosol]. Glucuronate transport in via proton symport Tolfenamic Acid M4A, no gene assigned.
- H+ [extracellular space] + N-(2-Methyl-3- Chloro-4-Hydroxyphenyl)-Anthranilic Acid [extracellular space] => H+ [cytosol] + N-(2-Methyl-3- Chloro-4-Hydroxyphenyl)-Anthranilic Acid [cytosol]. Glucuronate transport in via proton symport N-(2-Methyl-3- Chloro-4-Hydroxyphenyl)-Anthranilic Acid, no gene assigned.
- H+ [extracellular space] + Tolfenamic Acid M5A [extracellular space] => H+ [cytosol] + Tolfenamic Acid M5A [cytosol]. Glucuronate transport in via proton symport Tolfenamic Acid M5A, no gene assigned.
- H+ [extracellular space] + Tolfenamic Acid M5B [extracellular space] => H+ [cytosol] + Tolfenamic Acid M5B [cytosol]. Glucuronate transport in via proton symport Tolfenamic Acid M5B, no gene assigned.
- H+ [extracellular space] + N-(2-Carboxy-3-Chlorophenyl)-Anthranilic Acid [extracellular space] => H+ [cytosol] + N-(2-Carboxy-3-Chlorophenyl)-Anthranilic Acid [cytosol]. Glucuronate transport in via proton symport N-(2-Carboxy-3-Chlorophenyl)-Anthranilic Acid, no gene assigned.
- H+ [extracellular space] + N-(2-Methyl-3-Chloro-4-Metoxyphenyl)-Anthranilic Acid [extracellular space] => H+ [cytosol] + N-(2-Methyl-3-Chloro-4-Metoxyphenyl)-Anthranilic Acid [cytosol]. Glucuronate transport in via proton symport N-(2-Methyl-3-Chloro-4-Metoxyphenyl)-Anthranilic Acid, no gene assigned.
- Tolfenamic Acid [cytosol] => Tolfenamic Acid [extracellular space]. beta-glucuronidase reaction product export Tolfenamic Acid, no gene assigned.
- H+ [extracellular space] + Telmisartan Glucuronide [extracellular space] => H+ [cytosol] + Telmisartan Glucuronide [cytosol]. Glucuronate transport in via proton symport Telmisartan Glucuronide, no gene assigned.
- Telmisartan [cytosol] => Telmisartan [extracellular space]. beta-glucuronidase reaction product export Telmisartan, no gene assigned.
- thiomethyl-conjugate-acetaminophen [cytosol] => thiomethyl-conjugate-acetaminophen [extracellular space]. beta-glucuronidase reaction product export thiomethyl-conjugate-acetaminophen, no gene assigned.
- H+ [extracellular space] + Tolcapone N-Acetyl Amino Glucuronide [extracellular space] => H+ [cytosol] + Tolcapone N-Acetyl Amino Glucuronide [cytosol]. Glucuronate transport in via proton symport Tolcapone N-Acetyl Amino Glucuronide, no gene assigned.
- Tolcapone N-Acetyl Amino Metabolite [cytosol] => Tolcapone N-Acetyl Amino Metabolite [extracellular space]. beta-glucuronidase reaction product export Tolcapone N-Acetyl Amino Metabolite, no gene assigned.
- H+ [extracellular space] + Tolcapone Amine Glucuronide [extracellular space] => H+ [cytosol] + Tolcapone Amine Glucuronide [cytosol]. Glucuronate transport in via proton symport Tolcapone Amine Glucuronide, no gene assigned.
- Tolcapone Amine Derivative [cytosol] => Tolcapone Amine Derivative [extracellular space]. beta-glucuronidase reaction product export Tolcapone Amine Derivative, no gene assigned.
- H+ [extracellular space] + Tolcapone 3-Beta-D-Glucuronide [extracellular space] => H+ [cytosol] + Tolcapone 3-Beta-D-Glucuronide [cytosol]. Glucuronate transport in via proton symport Tolcapone 3-Beta-D-Glucuronide, no gene assigned.
- Tolcapone [cytosol] => Tolcapone [extracellular space]. beta-glucuronidase reaction product export Tolcapone?è, no gene assigned.
- Tempol Hydroxylamine [cytosol] => Tempol Hydroxylamine [extracellular space]. beta-glucuronidase reaction product export Tempol Hydroxylamine, no gene assigned.
- H+ [extracellular space] + Tempol 1-O-Glucuronide And 4-O-Glucoside [extracellular space] => H+ [cytosol] + Tempol 1-O-Glucuronide And 4-O-Glucoside [cytosol]. Glucuronate transport in via proton symport Tempol 1-O-Glucuronide And 4-O-Glucoside, no gene assigned.
- H+ [extracellular space] + Tempol 4-O-Glucuronide [extracellular space] => H+ [cytosol] + Tempol 4-O-Glucuronide [cytosol]. Glucuronate transport in via proton symport Tempol 4-O-Glucuronide, no gene assigned.
- Tempol 4-O-Glucoside [cytosol] => Tempol 4-O-Glucoside [extracellular space]. beta-glucuronidase reaction product export Tempol 4-O-Glucoside, no gene assigned.
- Phosphoenolpyruvate [cytosol] + Trehalose [extracellular space] => Pyruvate [cytosol] + alpha,alpha-Trehalose 6-phosphate [cytosol]. trehalose transport via PEP:Pyr PTS (EC 2.7.1.69), encoded by SAG0322_RS115055 and SAG0322_RS119220 and unknown gene and SAG0322_RS119220.
- H+ [extracellular space] + L-tryptophan [extracellular space] <=> H+ [cytosol] + L-tryptophan [cytosol]. L-tryptophan reversible transport via proton symport, no gene assigned.
- H+ [extracellular space] + thiomethyl-sulphoxide-acetaminophen-glucuronide [extracellular space] => H+ [cytosol] + thiomethyl-sulphoxide-acetaminophen-glucuronide [cytosol]. Glucuronate transport in via proton symport thiomethyl-sulphoxide-acetaminophen-glucuronide, no gene assigned.
- H+ [extracellular space] + L-tyrosine [extracellular space] <=> H+ [cytosol] + L-tyrosine [cytosol]. L-tyrosine reversible transport via proton symport, no gene assigned.
- H+ [extracellular space] + uracil [extracellular space] => H+ [cytosol] + uracil [cytosol]. uracil transport in via proton symport, encoded by SAG0322_RS116735 or WP_000174081.1.
- ATP [cytosol] + H2O [cytosol] + L-valine [extracellular space] => ADP [cytosol] + H+ [cytosol] + phosphate [cytosol] + L-valine [cytosol]. L-valine transport via ABC system, encoded by 1154913.3.1316_22.peg or 1154913.3.4_23.peg or 1154913.3.5_26.peg or 1154913.3.6_25.peg or 1154913.3.7_24.peg.
- H+ [extracellular space] + L-valine [extracellular space] <=> H+ [cytosol] + L-valine [cytosol]. L-valine reversible transport via proton symport, encoded by SAG0322_RS120505 or SAG0322_RS114220.
- Sodium [extracellular space] + L-valine [extracellular space] => Sodium [cytosol] + L-valine [cytosol]. L-Valine Transport in via Sodium Symport, encoded by 1154913.3.1367_27.peg.
- H+ [extracellular space] + Xanthine [extracellular space] => H+ [cytosol] + Xanthine [cytosol]. xanthine transport in via proton symport, encoded by 1154913.3.913.peg.
- Chloride [extracellular space] <=> Chloride [cytosol]. Major Facilitator(MFS) TCDB:2.A.1.14.6, encoded by SAG0322_RS113315 or SAG0322_RS116950.
- 1,4-Dihydroxy-2-naphthoate [extracellular space] <=> 1,4-Dihydroxy-2-naphthoate [cytosol]. Transport of 1,4-Dihydroxy-2-naphthoate, hypothetical reaction, no gene assigned.
- Cadmium [cytosol] + H+ [extracellular space] + potassium [extracellular space] <=> Cadmium [extracellular space] + H+ [cytosol] + potassium [cytosol]. cadmium transport out via antiport, reversible, encoded by SAG0322_RS111020.
- potassium [extracellular space] <=> potassium [cytosol]. potassium transport via uniport reversible (facilitated diffusion), no gene assigned.
- H+ [extracellular space] + potassium [cytosol] => H+ [cytosol] + potassium [extracellular space]. potassium proton antiporter irreversible, encoded by (SAG0322_RS114435 or SAG0322_RS114250) or (SAG0322_RS114440 or SAG0322_RS114245).
- H+ [extracellular space] + potassium [extracellular space] + Zinc [cytosol] <=> H+ [cytosol] + potassium [cytosol] + Zinc [extracellular space]. Zinc transport out via antiport, encoded by SAG0322_RS111020.
- ATP [cytosol] + H2O [cytosol] + Zinc [extracellular space] => ADP [cytosol] + H+ [cytosol] + phosphate [cytosol] + Zinc [cytosol]. zinc transport via ABC system (EC 3.6.3.5), encoded by SAG0322_RS119045 and unknown gene and SAG0322_RS119040.
- ATP [cytosol] + Cu2+ [extracellular space] + H2O [cytosol] => ADP [cytosol] + Cu2+ [cytosol] + H+ [cytosol] + phosphate [cytosol]. Copper transport via ABC system (EC 3.6.3.4), encoded by SAG0322_RS118455.
- ATP [cytosol] + Cu2+ [cytosol] + H2O [cytosol] => ADP [cytosol] + Cu2+ [extracellular space] + H+ [cytosol] + phosphate [cytosol]. Copper export via ATPase (EC 3.6.3, 3.6.3.4), encoded by SAG0322_RS118455.
- H+ [extracellular space] + Hesperetin 3-O-Glucuronide (Aglycone Of Hesperidin) [extracellular space] => H+ [cytosol] + Hesperetin 3-O-Glucuronide (Aglycone Of Hesperidin) [cytosol]. Glucuronate transport in via proton symport Hesperetin 3-O-Glucuronide (Aglycone Of Hesperidin), no gene assigned.
- Hesperetin 3-O-Glucuronide (Aglycone Of Hesperidin) [cytosol] => Hesperetin 3-O-Glucuronide (Aglycone Of Hesperidin) [extracellular space]. beta-glucuronidase reaction product export Hesperetin 3-O-Glucuronide (Aglycone Of Hesperidin), no gene assigned.
- H+ [extracellular space] + Hesperetin 7-O-Glucuronide (Aglycone Of Hesperidin) [extracellular space] => H+ [cytosol] + Hesperetin 7-O-Glucuronide (Aglycone Of Hesperidin) [cytosol]. Glucuronate transport in via proton symport Hesperetin 7-O-Glucuronide (Aglycone Of Hesperidin), no gene assigned.
- Hesperetin 7-O-Glucuronide (Aglycone Of Hesperidin) [cytosol] => Hesperetin 7-O-Glucuronide (Aglycone Of Hesperidin) [extracellular space]. beta-glucuronidase reaction product export Hesperetin 7-O-Glucuronide (Aglycone Of Hesperidin), no gene assigned.
- ATP [cytosol] + H2O [cytosol] + magnesium [extracellular space] => ADP [cytosol] + H+ [cytosol] + magnesium [cytosol] + phosphate [cytosol]. magnesium transport via ABC system (EC 3.6.3.2), no gene assigned.
- magnesium [cytosol] <=> magnesium [extracellular space]. magnesium transport in/out via permease (no H+), encoded by (WP_000812121.1 or QOR44_RS04195) or (SAG0322_RS111210 or SAG0322_RS113685 or SAG0322_RS113895).
- ATP [cytosol] + H2O [cytosol] + D-ribose [cytosol] => ADP [cytosol] + H+ [cytosol] + phosphate [cytosol] + D-ribose [extracellular space]. D-ribose transport out via ABC system, encoded by SAG0322_RS113000 and SAG0322_RS112990 and SAG0322_RS112995 and SAG0322_RS113005.
- ATP [cytosol] + H2O [cytosol] + D-ribose [extracellular space] => ADP [cytosol] + H+ [cytosol] + phosphate [cytosol] + D-ribose [cytosol]. D-ribose transport via ABC system (EC 3.6.3.17), encoded by SAG0322_RS113005 and SAG0322_RS113000 and SAG0322_RS112990 and SAG0322_RS112995.
- H+ [extracellular space] + N-(2-Methyl-3-Chloro-5-Hydroxyphenyl)-Anthranilic Acid [extracellular space] => H+ [cytosol] + N-(2-Methyl-3-Chloro-5-Hydroxyphenyl)-Anthranilic Acid [cytosol]. Glucuronate transport in via proton symport N-(2-Methyl-3-Chloro-5-Hydroxyphenyl)-Anthranilic Acid, no gene assigned.
- N-(2-Methyl-3-Chloro-5-Hydroxyphenyl)-Anthranilic Acid [cytosol] => N-(2-Methyl-3-Chloro-5-Hydroxyphenyl)-Anthranilic Acid [extracellular space]. beta-glucuronidase reaction product export N-(2-Methyl-3-Chloro-5-Hydroxyphenyl)-Anthranilic Acid, no gene assigned.